Cardiolipin Biosynthesis CL(a-13:0/i-21:0/i-13:0/a-13:0) (SMP0048282, PW049188)

Organism: Homo sapiens
Category: Disease

Reactions and transport:
1. NADH + Dihydroxyacetone phosphate + Hydrogen Ion => NAD + Glycerol 3-phosphate; catalysed by Glycerol-3-phosphate dehydrogenase [NAD(+)], cytoplasmic (GPD1)
2. Anteisotridecanoyl-CoA + Glycerol 3-phosphate => Coenzyme A + LPA(a-13:0/0:0); catalysed by Glycerol-3-phosphate acyltransferase 1, mitochondrial (GPAM)
3. Isoheneicosanoyl-CoA + LPA(a-13:0/0:0) => Coenzyme A + PA(a-13:0/i-21:0); catalysed by 1-acyl-sn-glycerol-3-phosphate acyltransferase epsilon (AGPAT5)
4. Cytidine triphosphate + PA(a-13:0/i-21:0) => CDP-DG(a-13:0/i-21:0) + Pyrophosphate; catalysed by Phosphatidate cytidylyltransferase 2 (CDS2); EC 2.7.7.41
5. CDP-DG(a-13:0/i-21:0) + Glycerol 3-phosphate => Cytidine monophosphate + PGP(a-13:0/i-21:0); catalysed by CDP-diacylglycerol--glycerol-3-phosphate 3-phosphatidyltransferase, mitochondrial (PGS1); EC 2.7.8.5
6. PGP(a-13:0/i-21:0) + Water => PG(a-13:0/i-21:0) + Phosphate; catalysed by Phosphatidylglycerophosphatase and protein-tyrosine phosphatase 1 (PTPMT1)
7. PG(a-13:0/i-21:0) + CDP-DG(i-13:0/a-13:0) => Cytidine monophosphate + CL(a-13:0/i-21:0/i-13:0/a-13:0); catalysed by Cardiolipin synthase (CRLS1)

Linked pathways:
Glycolysis via Dihydroxyacetone phosphate

Proteins:
Phosphatidate cytidylyltransferase 2 (CDS2, O95674); Cardiolipin synthase (CRLS1, Q9UJA2); CDP-diacylglycerol--glycerol-3-phosphate 3-phosphatidyltransferase, mitochondrial (PGS1, Q32NB8); Glycerol-3-phosphate acyltransferase 1, mitochondrial (GPAM, Q9HCL2); Glycerol-3-phosphate dehydrogenase [NAD(+)], cytoplasmic (GPD1, P21695); Phosphatidylglycerophosphatase and protein-tyrosine phosphatase 1 (PTPMT1, Q8WUK0); 1-acyl-sn-glycerol-3-phosphate acyltransferase epsilon (AGPAT5, Q9NUQ2)

Metabolites:
Anteisotridecanoyl-CoA; CDP-DG(a-13:0/i-21:0); CDP-DG(i-13:0/a-13:0); CL(a-13:0/i-21:0/i-13:0/a-13:0); Coenzyme A; Cytidine monophosphate; Cytidine triphosphate; Dihydroxyacetone phosphate; Glycerol 3-phosphate; Hydrogen Ion; Isoheneicosanoyl-CoA; LPA(a-13:0/0:0); NAD; NADH; PA(a-13:0/i-21:0); PG(a-13:0/i-21:0); PGP(a-13:0/i-21:0); Phosphate; Pyrophosphate; Water

Description:
Cardiolipin (CL) is an important component of the inner mitochondrial membrane where it constitutes about 20% of the total lipid composition. It is essential for the optimal function of numerous enzymes that are involved in mitochondrial energy metabolism. (Wikipedia) Cardiolipin biosynthesis occurs mainly in the mitochondria, but there also exists an alternative synthesis route for CDP-diacylglycerol that takes place in the endoplasmic reticulum. This second route may supplement this pathway. All membrane-localized enzymes are coloured dark green in the image. First, dihydroxyacetone phosphate (or glycerone phosphate) from glycolysis is used by the cytosolic enzyme glycerol-3-phosphate dehydrogenase [NAD(+)] to synthesize sn-glycerol 3-phosphate. Second, the mitochondrial outer membrane enzyme glycerol-3-phosphate acyltransferase esterifies an acyl-group to the sn-1 position of sn-glycerol 3-phosphate to form 1-acyl-sn-glycerol 3-phosphate (lysophosphatidic acid or LPA). Third, the enzyme 1-acyl-sn-glycerol-3-phosphate acyltransferase converts LPA into phosphatidic acid (PA or 1,2-diacyl-sn-glycerol 3-phosphate) by esterifying an acyl-group to the sn-2 position of the glycerol backbone. PA is then transferred to the inner mitochondrial membrane to continue cardiolipin synthesis. Fourth, magnesium-dependent phosphatidate cytidylyltransferase catalyzes the conversion of PA into CDP-diacylglycerol. Fifth, CDP-diacylglycerol--glycerol-3-phosphate 3-phosphatidyltransferase synthesizes phosphatidylglycerophosphate (PGP). Sixth, phosphatidylglycerophosphatase and protein-tyrosine phosphatase dephosphorylates PGP to form phosphatidylglycerol (PG). Last, cardiolipin synthase catalyzes the synthesis of cardiolipin by transferring a phosphatidyl group from a second CDP-diacylglycerol to PG. It requires a divalent metal cation cofactor. Newly synthesized cardiolipins undergo remodeling, a process carried out by the enzyme tafazzin. A mutated tafazzin gene disrupts this post-synthetic remodeling and causes Barth syndrome (BTHS), an X-linked human disease (PMID: 16973164). BTHS patients seem to lack acyl specificity and consequently, many potential cardiolipin species can exist (PMID: 16226238).

References:
PMID 16678169, PMID 21173190, PMID 22409430, PMID 18238778, PMID 16460752, PMID 24549054, PMID 7772607, PMID 14702039, PMID 17974005